One subsystem of EMBL GEMs Corynebacterium jeikeium FDAARGOS 328, a genome-scale metabolic model of Corynebacterium jeikeium FDAARGOS 328: 3 reactions and 1 gene.
The model file names no subsystems; reactions are grouped by the subsystem or pathway that their identifiers have in BiGG, VMH, KEGG or MetaCyc, so a group may be only a fragment of its pathway.

reaction | equation | compartment | EC | gene rule | PMID
Galactose 1 phosphate uridylyltransferase | Alpha-D-Galactose 1-phosphate + H+ + UTP ⇌ Diphosphate + UDPgalactose | cytosol | 2.7.7.64 | WP_016422936.1 | -
Beta-glucuronidase (tryptophanyl) | H2O + Tryptophanyl-beta-D-glucuronide → D-Glucuronate + H+ + L-Tryptophan | cytosol | - | - | -
Glucuronosyltransferase (tryptophanyl) | L-Tryptophan + UDP-D-glucuronate ⇌ UDP + Tryptophanyl-beta-D-glucuronide | cytosol | - | - | -

Subsystem: Galactose metabolism